C4 photosynthetic carbon assimilation cycle, PEPCK type in Clostridium sp.
Subsystem of Generated by homology with MetaCyc database (JunGeng/Microbiota-D3), a genome-scale metabolic model of Clostridium sp.. It holds 4 reactions and 4 genes.

reaction | equation | compartment | EC | gene rule | PMID
ALANINE-AMINOTRANSFERASE-RXN: alanine aminotransferase;alanine:2-oxoglutarate aminotransferase;alanine transaminase;glutamatemdashpyruvate aminotransferase;L-alanine:2-oxoglutarate aminotransferase | 2-oxoglutarate + L-alanine ⇌ L-glutamate + pyruvate | system | 2.6.1.2 | WP_008402485.1 | -
ASPAMINOTRANS-RXN: aspartate aminotransferase;aspartate transaminase | 2-oxoglutarate + L-aspartate ⇌ L-glutamate + oxaloacetate | system | 2.6.1.1 | WP_008402408.1 | -
PEPCARBOXYKIN-RXN: phosphoenolpyruvate carboxykinase (ATP) | ATP + oxaloacetate → ADP + CO2 + phosphoenolpyruvate | system | 4.1.1.49 | WP_008401912.1 | -
MALIC-NADP-RXN: malate dehydrogenase (oxaloacetate-decarboxylating) (NADP+) | (S)-malate + NADP+ → CO2 + NADPH + pyruvate | system | 1.1.1.40 | WP_044945978.1 | -